# Amino sugar and nucleotide sugar metabolism - Shewanella sp. ANA-3
KEGG pathway shn00520
Organism: Shewanella sp. ANA-3 (Prokaryotes > Bacteria > other Gammaproteobacteria > Shewanella)
Projected from a reference pathway through KEGG orthologs, so not all of it need apply to this organism.
Class: Metabolism > Carbohydrate metabolism

UDP-MurNAc biosynthesis, Fru-6P => UDP-MurNAc (module M00995, complete in this genome):
(1) D-Fructose 6-phosphate => D-Glucosamine 6-phosphate. L-Glutamine + D-Fructose 6-phosphate <=> L-Glutamate + D-Glucosamine 6-phosphate (R00768, EC 2.6.1.16). Catalysed by glutamine---fructose-6-phosphate transaminase (isomerizing): Shewana3_3113, Shewana3_4125.
(2) D-Glucosamine 6-phosphate <=> alpha-D-Glucosamine 1-phosphate. alpha-D-Glucosamine 1-phosphate <=> D-Glucosamine 6-phosphate (R02060, EC 5.4.2.10). Catalysed by phosphoglucosamine mutase: Shewana3_1025.
(3) alpha-D-Glucosamine 1-phosphate => N-Acetyl-alpha-D-glucosamine 1-phosphate. Acetyl-CoA + alpha-D-Glucosamine 1-phosphate <=> CoA + N-Acetyl-alpha-D-glucosamine 1-phosphate (R05332, EC 2.3.1.157). Catalysed by bifunctional UDP-N-acetylglucosamine pyrophosphorylase / glucosamine-1-phosphate N-acetyltransferase: Shewana3_4128.
(4) N-Acetyl-alpha-D-glucosamine 1-phosphate => UDP-N-acetyl-alpha-D-glucosamine. UTP + N-Acetyl-alpha-D-glucosamine 1-phosphate <=> Diphosphate + UDP-N-acetyl-alpha-D-glucosamine (R00416, EC 2.7.7.23). Catalysed by bifunctional UDP-N-acetylglucosamine pyrophosphorylase / glucosamine-1-phosphate N-acetyltransferase: Shewana3_4128.
(5) UDP-N-acetyl-alpha-D-glucosamine => UDP-N-acetyl-3-(1-carboxyvinyl)-D-glucosamine. Phosphoenolpyruvate + UDP-N-acetyl-alpha-D-glucosamine <=> UDP-N-acetyl-3-(1-carboxyvinyl)-D-glucosamine + Orthophosphate (R00660, EC 2.5.1.7). Catalysed by UDP-N-acetylglucosamine 1-carboxyvinyltransferase: Shewana3_0684.
(6) UDP-N-acetyl-3-(1-carboxyvinyl)-D-glucosamine => UDP-N-acetylmuramate. UDP-N-acetylmuramate + NAD+ <=> UDP-N-acetyl-3-(1-carboxyvinyl)-D-glucosamine + NADH + H+ (R03191, EC 1.3.1.98). Catalysed by UDP-N-acetylmuramate dehydrogenase: Shewana3_0182. Alternatively: UDP-N-acetylmuramate + NADP+ <=> UDP-N-acetyl-3-(1-carboxyvinyl)-D-glucosamine + NADPH + H+ (R03192, EC 1.3.1.98). Catalysed by UDP-N-acetylmuramate dehydrogenase: Shewana3_0182.

UDP-MurNAc biosynthesis, anhMurNAc => UDP-MurNAc (module M00996, complete in this genome):
(1) 1,6-Anhydro-N-acetyl-beta-muramate => N-Acetylmuramic acid 6-phosphate. ATP + 1,6-Anhydro-N-acetyl-beta-muramate + H2O <=> ADP + N-Acetylmuramic acid 6-phosphate (R12755, EC 2.7.1.170). Catalysed by anhydro-N-acetylmuramic acid kinase: Shewana3_3060.
(2) N-Acetylmuramic acid 6-phosphate => N-Acetylmuramate. N-Acetylmuramic acid 6-phosphate + H2O <=> N-Acetylmuramate + Orthophosphate (R11785, EC 3.1.3.105). Catalysed by N-acetyl-D-muramate 6-phosphate phosphatase: Shewana3_1970.
(3) N-Acetylmuramate => N-Acetylmuramic acid alpha-1-phosphate. N-Acetylmuramate + ATP <=> N-Acetylmuramic acid alpha-1-phosphate + ADP (R11024, EC 2.7.1.221). Catalysed by N-acetylmuramate 1-kinase: Shewana3_3205.
(4) N-Acetylmuramic acid alpha-1-phosphate => UDP-N-acetylmuramate. N-Acetylmuramic acid alpha-1-phosphate + UTP <=> UDP-N-acetylmuramate + Diphosphate (R11025, EC 2.7.7.99). Catalysed by N-acetyl-alpha-D-muramate 1-phosphate uridylyltransferase: Shewana3_3204.

UDP-GlcA/GalA biosynthesis, UDP-Glc => UDP-GlcA => UDP-GalA (module M00999, complete in this genome):
(1) UDP-glucose => UDP-glucuronate. UDP-glucose + H2O + 2 NAD+ <=> UDP-glucuronate + 2 NADH + 2 H+ (R00286, EC 1.1.1.22). Catalysed by UDPglucose 6-dehydrogenase: Shewana3_1387, Shewana3_4088.
(2) UDP-glucuronate <=> UDP-D-galacturonate (R01385, EC 5.1.3.6). Catalysed by UDP-glucuronate 4-epimerase: Shewana3_4089.

UDP-Glc biosynthesis, Glc => UDP-Glc (module M00549, partly present):
(1) alpha-D-Glucose => alpha-D-Glucose 6-phosphate. Reaction R01786 or R02189. No gene is listed for this step.
(2) alpha-D-Glucose 6-phosphate <=> D-Glucose 1-phosphate. D-Glucose 1-phosphate <=> alpha-D-Glucose 6-phosphate (R00959, EC 5.4.2.2). Catalysed by phosphoglucomutase: Shewana3_2134.
(3) D-Glucose 1-phosphate <=> UDP-glucose. UTP + D-Glucose 1-phosphate <=> Diphosphate + UDP-glucose (R00289, EC 2.7.7.9). Catalysed by UTP--glucose-1-phosphate uridylyltransferase: Shewana3_2782.

Further reactions:
  N-Acetyl-D-glucosamine => N-Acetyl-D-glucosamine 6-phosphate. ATP + N-Acetyl-D-glucosamine <=> ADP + N-Acetyl-D-glucosamine 6-phosphate (R01201, EC 2.7.1.59). Catalysed by N-acetylglucosamine kinase: Shewana3_2698.
  D-Mannose 6-phosphate <=> D-Mannose 1-phosphate (R01818, EC 5.4.2.8). Catalysed by phosphomannomutase: Shewana3_2707.
  alpha-D-Galactose => alpha-D-Galactose 1-phosphate. ATP + alpha-D-Galactose <=> ADP + alpha-D-Galactose 1-phosphate (R01092, EC 2.7.1.6). Catalysed by galactokinase: Shewana3_3578.
  UDP-glucose <=> UDP-alpha-D-galactose (R00291, EC 5.1.3.2). Catalysed by UDP-glucose 4-epimerase: Shewana3_2783.
  Chitin => N-Acetyl-D-glucosamine. Chitin + H2O <=> N-Acetyl-D-glucosamine + Chitin (R01206, EC 3.2.1.14). Catalysed by chitinase: Shewana3_2984.
  N-Acetyl-D-glucosamine 6-phosphate => D-Glucosamine 6-phosphate. N-Acetyl-D-glucosamine 6-phosphate + H2O <=> D-Glucosamine 6-phosphate + Acetate (R02059, EC 3.5.1.25). Catalysed by N-acetylglucosamine-6-phosphate deacetylase: Shewana3_3112, Shewana3_2697.
  N-Acetyl-D-glucosamine => N-Acetyl-D-glucosamine 6-phosphate. Protein N(pi)-phospho-L-histidine + N-Acetyl-D-glucosamine <=> Protein histidine + N-Acetyl-D-glucosamine 6-phosphate (R05199, EC 2.7.1.193). Catalysed by sugar PTS system EIIA component: Shewana3_2258.
  N-Acetyl-D-glucosamine => N-Acetyl-alpha-D-glucosamine 1-phosphate. N-Acetyl-D-glucosamine + ATP <=> N-Acetyl-alpha-D-glucosamine 1-phosphate + ADP (R08968, EC 2.7.1.162, 2.7.1.-). Catalysed by N-acetylmuramate 1-kinase: Shewana3_3205.
  D-Glucosamine => D-Glucosamine 6-phosphate. ATP + D-Glucosamine <=> ADP + D-Glucosamine 6-phosphate (R01961, EC 2.7.1.8). Catalysed by glucosamine kinase: Shewana3_3114.
  Chitin => Chitobiose. Chitin + H2O <=> Chitobiose + Chitin (R02334, EC 3.2.1.14). Catalysed by chitinase: Shewana3_2984.
  Chitobiose => N-Acetyl-D-glucosamine. Chitobiose + H2O <=> 2 N-Acetyl-D-glucosamine (R00022, EC 3.2.1.52). Catalysed by beta-N-acetylhexosaminidase: Shewana3_2293; hexosaminidase: Shewana3_3115.
  N-Acetylmuramate => N-Acetylmuramic acid 6-phosphate. N-Acetylmuramate + Protein N(pi)-phospho-L-histidine <=> N-Acetylmuramic acid 6-phosphate + Protein histidine (R08559, EC 2.7.1.192). Catalysed by sugar PTS system EIIA component: Shewana3_2258.
  alpha-D-Glucose 6-phosphate <=> beta-D-Fructose 6-phosphate (R02740, EC 5.3.1.9). Catalysed by glucose-6-phosphate isomerase: Shewana3_3148.
  alpha-D-Glucose 6-phosphate <=> D-Fructose 6-phosphate (R13199, EC 5.3.1.9). Catalysed by glucose-6-phosphate isomerase: Shewana3_3148.
  D-Glucose 1-phosphate <=> ADP-glucose. ATP + D-Glucose 1-phosphate <=> Diphosphate + ADP-glucose (R00948, EC 2.7.7.27). Catalysed by glucose-1-phosphate adenylyltransferase: Shewana3_2931.
  D-Fructose => D-Fructose 6-phosphate. ATP + D-Fructose <=> ADP + D-Fructose 6-phosphate (R00760, EC 2.7.1.4). Catalysed by fructokinase: Shewana3_0069, Shewana3_2790.
  D-Glucose => alpha-D-Glucose 6-phosphate. Protein N(pi)-phospho-L-histidine + D-Glucose <=> Protein histidine + alpha-D-Glucose 6-phosphate (R02738, EC 2.7.1.199). Catalysed by sugar PTS system EIIA component: Shewana3_2258; glucose PTS system EIICB or EIICBA component: Shewana3_2822.

Other genes on the map:
  Shewana3_1302: polysaccharide biosynthesis protein [K15894; EC 4.2.1.115]
  Shewana3_1308: GCN5-related N-acetyltransferase [K15897; EC 3.6.1.57]
  Shewana3_1309: acylneuraminate cytidylyltransferase [K15899; EC 2.7.7.81]

Compounds on the reference map, across all species:
UDP-glucose; D-Glucose; UDP-N-acetyl-alpha-D-glucosamine; UDP-alpha-D-galactose; D-Fructose 6-phosphate; D-Fructose; GDP-mannose; D-Glucose 1-phosphate; CMP-N-acetylneuraminate; N-Acetyl-D-glucosamine; D-Mannose; UDP-glucuronate; D-Xylose; UDP-D-xylose; D-Glucuronate; UDP-N-acetyl-D-galactosamine; D-Arabinose; L-Arabinose; alpha-D-Glucose; N-Acetylneuraminate; D-Mannose 6-phosphate; GDP-L-fucose; D-Glucosamine; D-Galacturonate; D-Glucosamine 6-phosphate; N-Acetyl-D-glucosamine 6-phosphate; GDP-glucose; alpha-D-Galactose 1-phosphate; Chitin; ADP-glucose; CDP-glucose; UDP-D-galacturonate; D-Mannose 1-phosphate; N-Acetyl-D-mannosamine; alpha-D-Glucose 6-phosphate; Pectin; Chitosan; UDP-L-arabinose; GDP-D-mannuronate; alpha-D-Galactose; Ferricytochrome b5; Ferrocytochrome b5; L-Fucose; UDP-N-acetylmuramate; N-Acetyl-D-galactosamine; UDP-N-acetyl-D-mannosamine; CDP-4-dehydro-6-deoxy-D-glucose; GDP-4-dehydro-6-deoxy-D-mannose; UDP-apiose; Chitobiose; CDP-abequose; UDP-L-rhamnose; GDP-L-galactose; 1,4-beta-D-Xylan; Arabinan; N-Acetylmuramate; GDP-6-deoxy-D-talose; L-Fucose 1-phosphate; GDP-6-deoxy-D-mannose; N-Glycoloyl-neuraminate; CDP-3,6-dideoxy-D-glucose; CDP-3,6-dideoxy-D-mannose; CMP-N-glycoloylneuraminate; UDP-alpha-D-galactofuranose; beta-L-Arabinose 1-phosphate; 1-Phospho-alpha-D-galacturonate; UDP-4-dehydro-6-deoxy-D-glucose; N-Acetyl-D-mannosamine 6-phosphate; CDP-4-dehydro-3,6-dideoxy-D-glucose; N-Acetyl-alpha-D-glucosamine 1-phosphate; UDP-N-acetyl-2-amino-2-deoxy-D-glucuronate; UDP-2-acetamido-4-dehydro-2,6-dideoxyglucose; UDP-2-acetamido-4-amino-2,4,6-trideoxy-alpha-D-glucose; UDP-N-acetyl-3-(1-carboxyvinyl)-D-glucosamine; D-Glucuronate 1-phosphate; D-Glucosaminide; alpha-D-Glucosamine 1-phosphate; UDP-N-acetyl-D-mannosaminouronate; N-Acetylneuraminate 9-phosphate; D-Galactosamine 6-phosphate; UDP-6-sulfoquinovose; UDP-N-acetyl-D-galactosaminuronic acid; GDP-L-gulose; UDP-L-Ara4N; UDP-L-Ara4FN; UDP-L-Ara4O; Undecaprenyl phosphate alpha-L-Ara4FN; Undecaprenyl phosphate alpha-L-Ara4N; alpha-D-Arabinopyranose 1-phosphate; N-Acetylmuramic acid 6-phosphate; GDP-D-arabinopyranose; CDP-4-dehydro-3,6-dideoxy-D-glucose epimer; CDP-ascarylose; UDP-4-keto-rhamnose; N-Acetyl-alpha-D-galactosamine 1-phosphate; UDP-L-arabinofuranose; UDP-2,3-diacetamido-2,3-dideoxy-alpha-D-glucuronate; UDP-2,3-diacetamido-2,3-dideoxy-alpha-D-mannuronate; 1,6-Anhydro-N-acetyl-beta-muramate; UDP-2-acetamido-2,6-dideoxy-beta-L-arabino-hexos-4-ulose; UDP-4-amino-4,6-dideoxy-N-acetyl-beta-L-altrosamine; UDP-2,4-bis(acetamido)-2,4,6-trideoxy-beta-L-altropyranose; 2,4-Bis(acetamido)-2,4,6-trideoxy-beta-L-altropyranose; Pseudaminic acid; CMP-pseudaminic acid; UDP-N,N'-diacetylbacillosamine; UDP-2-acetamido-3-amino-2,3-dideoxy-alpha-D-glucuronate; UDP-2-acetamido-2-deoxy-alpha-D-ribo-hex-3-uluronate; N,N'-Diacetyllegionaminate; CMP-N,N'-diacetyllegionaminate; 2,4-Diacetamido-2,4,6-trideoxy-D-mannopyranose; GDP-4-amino-4,6-dideoxy-alpha-D-mannose; GDP-4-acetamido-4,6-dideoxy-alpha-D-mannose; 3-Deoxy-D-glycero-D-galacto-non-2-ulopyranosonate; N-Acetylmuramic acid alpha-1-phosphate; 3-Deoxy-D-glycero-D-galacto-non-2-ulopyranosonate 9-phosphate; CMP-3-deoxy-D-glycero-D-galacto-non-2-ulopyranosonate; alpha-D-Galactosamine 1-phosphate

Modules complete in this genome:
  UDP-GlcNAc biosynthesis, prokaryotes, Fru-6P => UDP-GlcNAc (M00909)
  UDP-MurNAc biosynthesis, Fru-6P => UDP-MurNAc (M00995)
  UDP-GlcA/GalA biosynthesis, UDP-Glc => UDP-GlcA => UDP-GalA (M00999)
  UDP-MurNAc biosynthesis, anhMurNAc => UDP-MurNAc (M00996)

Related pathways:
  Glycolysis / Gluconeogenesis; Pentose and glucuronate interconversions; Fructose and mannose metabolism; Galactose metabolism; Ascorbate and aldarate metabolism; Starch and sucrose metabolism; Polyketide sugar unit biosynthesis; Acarbose and validamycin biosynthesis; Lipopolysaccharide biosynthesis; Peptidoglycan biosynthesis
